One subsystem of Model Exported from COBRA Toolbox (emilpaulitz/PCM), a genome-scale metabolic model of Arabidopsis thaliana: 7 reactions and 49 genes.

1. superoxide:superoxide oxidoreductase, EC 1.15.1.1
   2 H+, proton + 2 Superoxide ⇌ O2, oxygen + Hydrogen peroxide  (chloroplast)
   Genes: LOC119984554 or LOC119989155 or LOC120001524 or LOC120001674
   Rhea 20696, 20697; KEGG R00275; MetaNetX MNXR191196

2. Mehler reaction, oxygen reduction from PSI, EC 1.97.1.12
   O2, oxygen + Reduced ferredoxin → Oxidized ferredoxin + Superoxide  (chloroplast)
   Genes: (psaB_GeneID:71437965_photosystem_I_P700_apoprotein_A2 and psaA_GeneID:71437911_photosystem_I_P700_apoprotein_A1 and psaI_GeneID:71437921_photosystem_I_subunit_VIII and psaJ_GeneID:71438007_photosystem_I_subunit_IX and psaC_GeneID:71437927_photosystem_I_subunit_VII and (lcl_NC_052232.1_prot_XP_038687299.1_318 or lcl_NC_052244.1_prot_XP_038721222.1_2560) and PSAO and PSAK and PSAF and lcl_NC_052243.1_prot_XP_038717578.1_615 and PSAG and lcl_NC_052235.1_prot_XP_038698682.1_1972 and PSI-P and PSAL and PSAN) or (psaB_GeneID:71437965_photosystem_I_P700_apoprotein_A2 and psaA_GeneID:71437911_photosystem_I_P700_apoprotein_A1 and psaI_GeneID:71437921_photosystem_I_subunit_VIII and psaJ_GeneID:71438007_photosystem_I_subunit_IX and psaC_GeneID:71437927_photosystem_I_subunit_VII and (lcl_NC_052232.1_prot_XP_038687299.1_318 or lcl_NC_052244.1_prot_XP_038721222.1_2560) and PSAO and PSAK and PSAF and PSAG and lcl_NC_052235.1_prot_XP_038698682.1_1972 and PSI-P and lcl_NC_052243.1_prot_XP_038717578.1_615 and PSAL and PSAN) or (psaB_GeneID:71437965_photosystem_I_P700_apoprotein_A2 and psaA_GeneID:71437911_photosystem_I_P700_apoprotein_A1 and psaI_GeneID:71437921_photosystem_I_subunit_VIII and psaJ_GeneID:71438007_photosystem_I_subunit_IX and psaC_GeneID:71437927_photosystem_I_subunit_VII and (lcl_NC_052232.1_prot_XP_038687299.1_318 or lcl_NC_052244.1_prot_XP_038721222.1_2560) and PSAO and PSAK and PSAF and lcl_NC_052243.1_prot_XP_038717578.1_615 and PSAG and PSI-P and PSAL and PSAE-1 and PSAN) or (psaB_GeneID:71437965_photosystem_I_P700_apoprotein_A2 and psaA_GeneID:71437911_photosystem_I_P700_apoprotein_A1 and psaI_GeneID:71437921_photosystem_I_subunit_VIII and psaJ_GeneID:71438007_photosystem_I_subunit_IX and psaC_GeneID:71437927_photosystem_I_subunit_VII and PSAO and PSAK and PSAF and lcl_NC_052243.1_prot_XP_038717578.1_615 and PSAG and lcl_NC_052235.1_prot_XP_038698682.1_1972 and PSI-P and lcl_NC_052232.1_prot_XP_038687299.1_318 and PSAL and PSAN) or (psaB_GeneID:71437965_photosystem_I_P700_apoprotein_A2 and psaA_GeneID:71437911_photosystem_I_P700_apoprotein_A1 and psaI_GeneID:71437921_photosystem_I_subunit_VIII and psaJ_GeneID:71438007_photosystem_I_subunit_IX and psaC_GeneID:71437927_photosystem_I_subunit_VII and (lcl_NC_052232.1_prot_XP_038687299.1_318 or lcl_NC_052244.1_prot_XP_038721222.1_2560) and PSAO and PSAK and PSAF and PSAG and PSI-P and lcl_NC_052243.1_prot_XP_038717578.1_615 and PSAL and PSAE-1 and PSAN) or (psaB_GeneID:71437965_photosystem_I_P700_apoprotein_A2 and psaA_GeneID:71437911_photosystem_I_P700_apoprotein_A1 and psaI_GeneID:71437921_photosystem_I_subunit_VIII and psaJ_GeneID:71438007_photosystem_I_subunit_IX and psaC_GeneID:71437927_photosystem_I_subunit_VII and PSAO and PSAK and PSAF and PSAG and lcl_NC_052235.1_prot_XP_038698682.1_1972 and PSI-P and lcl_NC_052243.1_prot_XP_038717578.1_615 and lcl_NC_052232.1_prot_XP_038687299.1_318 and PSAL and PSAN) or (psaB_GeneID:71437965_photosystem_I_P700_apoprotein_A2 and psaA_GeneID:71437911_photosystem_I_P700_apoprotein_A1 and psaI_GeneID:71437921_photosystem_I_subunit_VIII and psaJ_GeneID:71438007_photosystem_I_subunit_IX and psaC_GeneID:71437927_photosystem_I_subunit_VII and PSAO and PSAK and PSAF and lcl_NC_052243.1_prot_XP_038717578.1_615 and PSAG and PSI-P and lcl_NC_052232.1_prot_XP_038687299.1_318 and PSAL and PSAE-1 and PSAN) or (psaB_GeneID:71437965_photosystem_I_P700_apoprotein_A2 and psaA_GeneID:71437911_photosystem_I_P700_apoprotein_A1 and psaI_GeneID:71437921_photosystem_I_subunit_VIII and psaJ_GeneID:71438007_photosystem_I_subunit_IX and psaC_GeneID:71437927_photosystem_I_subunit_VII and PSAO and PSAK and PSAF and PSAG and PSI-P and lcl_NC_052243.1_prot_XP_038717578.1_615 and lcl_NC_052232.1_prot_XP_038687299.1_318 and PSAL and PSAE-1 and PSAN)

3. photosystem I, EC 1.97.1.12
   Oxidized ferredoxin + Photon + Reduced plastocyanin → Reduced ferredoxin + Oxidized plastocyanin  (chloroplast)
   Genes: (psaB_GeneID:71437965_photosystem_I_P700_apoprotein_A2 and psaA_GeneID:71437911_photosystem_I_P700_apoprotein_A1 and psaI_GeneID:71437921_photosystem_I_subunit_VIII and psaJ_GeneID:71438007_photosystem_I_subunit_IX and psaC_GeneID:71437927_photosystem_I_subunit_VII and (lcl_NC_052232.1_prot_XP_038687299.1_318 or lcl_NC_052244.1_prot_XP_038721222.1_2560) and PSAO and PSAK and PSAF and lcl_NC_052243.1_prot_XP_038717578.1_615 and PSAG and lcl_NC_052235.1_prot_XP_038698682.1_1972 and PSI-P and PSAL and PSAN) or (psaB_GeneID:71437965_photosystem_I_P700_apoprotein_A2 and psaA_GeneID:71437911_photosystem_I_P700_apoprotein_A1 and psaI_GeneID:71437921_photosystem_I_subunit_VIII and psaJ_GeneID:71438007_photosystem_I_subunit_IX and psaC_GeneID:71437927_photosystem_I_subunit_VII and (lcl_NC_052232.1_prot_XP_038687299.1_318 or lcl_NC_052244.1_prot_XP_038721222.1_2560) and PSAO and PSAK and PSAF and PSAG and lcl_NC_052235.1_prot_XP_038698682.1_1972 and PSI-P and lcl_NC_052243.1_prot_XP_038717578.1_615 and PSAL and PSAN) or (psaB_GeneID:71437965_photosystem_I_P700_apoprotein_A2 and psaA_GeneID:71437911_photosystem_I_P700_apoprotein_A1 and psaI_GeneID:71437921_photosystem_I_subunit_VIII and psaJ_GeneID:71438007_photosystem_I_subunit_IX and psaC_GeneID:71437927_photosystem_I_subunit_VII and (lcl_NC_052232.1_prot_XP_038687299.1_318 or lcl_NC_052244.1_prot_XP_038721222.1_2560) and PSAO and PSAK and PSAF and lcl_NC_052243.1_prot_XP_038717578.1_615 and PSAG and PSI-P and PSAL and PSAE-1 and PSAN) or (psaB_GeneID:71437965_photosystem_I_P700_apoprotein_A2 and psaA_GeneID:71437911_photosystem_I_P700_apoprotein_A1 and psaI_GeneID:71437921_photosystem_I_subunit_VIII and psaJ_GeneID:71438007_photosystem_I_subunit_IX and psaC_GeneID:71437927_photosystem_I_subunit_VII and PSAO and PSAK and PSAF and lcl_NC_052243.1_prot_XP_038717578.1_615 and PSAG and lcl_NC_052235.1_prot_XP_038698682.1_1972 and PSI-P and lcl_NC_052232.1_prot_XP_038687299.1_318 and PSAL and PSAN) or (psaB_GeneID:71437965_photosystem_I_P700_apoprotein_A2 and psaA_GeneID:71437911_photosystem_I_P700_apoprotein_A1 and psaI_GeneID:71437921_photosystem_I_subunit_VIII and psaJ_GeneID:71438007_photosystem_I_subunit_IX and psaC_GeneID:71437927_photosystem_I_subunit_VII and (lcl_NC_052232.1_prot_XP_038687299.1_318 or lcl_NC_052244.1_prot_XP_038721222.1_2560) and PSAO and PSAK and PSAF and PSAG and PSI-P and lcl_NC_052243.1_prot_XP_038717578.1_615 and PSAL and PSAE-1 and PSAN) or (psaB_GeneID:71437965_photosystem_I_P700_apoprotein_A2 and psaA_GeneID:71437911_photosystem_I_P700_apoprotein_A1 and psaI_GeneID:71437921_photosystem_I_subunit_VIII and psaJ_GeneID:71438007_photosystem_I_subunit_IX and psaC_GeneID:71437927_photosystem_I_subunit_VII and PSAO and PSAK and PSAF and PSAG and lcl_NC_052235.1_prot_XP_038698682.1_1972 and PSI-P and lcl_NC_052243.1_prot_XP_038717578.1_615 and lcl_NC_052232.1_prot_XP_038687299.1_318 and PSAL and PSAN) or (psaB_GeneID:71437965_photosystem_I_P700_apoprotein_A2 and psaA_GeneID:71437911_photosystem_I_P700_apoprotein_A1 and psaI_GeneID:71437921_photosystem_I_subunit_VIII and psaJ_GeneID:71438007_photosystem_I_subunit_IX and psaC_GeneID:71437927_photosystem_I_subunit_VII and PSAO and PSAK and PSAF and lcl_NC_052243.1_prot_XP_038717578.1_615 and PSAG and PSI-P and lcl_NC_052232.1_prot_XP_038687299.1_318 and PSAL and PSAE-1 and PSAN) or (psaB_GeneID:71437965_photosystem_I_P700_apoprotein_A2 and psaA_GeneID:71437911_photosystem_I_P700_apoprotein_A1 and psaI_GeneID:71437921_photosystem_I_subunit_VIII and psaJ_GeneID:71438007_photosystem_I_subunit_IX and psaC_GeneID:71437927_photosystem_I_subunit_VII and PSAO and PSAK and PSAF and PSAG and PSI-P and lcl_NC_052243.1_prot_XP_038717578.1_615 and lcl_NC_052232.1_prot_XP_038687299.1_318 and PSAL and PSAE-1 and PSAN)
   KEGG R09542; MetaNetX MNXR112961

4. L-ascorbate:hydrogen-peroxide oxidoreductase, EC 1.11.1.11
   Hydrogen peroxide + Ascorbate → 2 H2O, water + Dehydroascorbate  (chloroplast)
   Genes: LOC119997328
   KEGG R00644; MetaNetX MNXR191907

5. photosystem II, EC 1.10.3.9
   2 H2O, water [chloroplast] + 4 H+, proton [chloroplast] + 4 Photon [chloroplast] + 2 Plastoquinone-9 [chloroplast] → O2, oxygen [chloroplast] + 2 Plastoquinol-9 [chloroplast] + 4 H+, proton [thylakoidLumen]
   Genes: (psbA_GeneID:71437894_photosystem_II_protein_D1 and psbK_GeneID:71438016_photosystem_II_protein_K and psbI_GeneID:71437978_photosystem_II_protein_I and psbM_GeneID:71437997_photosystem_II_protein_M and psbD_GeneID:71438018_photosystem_II_protein_D2 and psbC_GeneID:71437932_photosystem_II_44_kDa_protein and psbZ_GeneID:71437996_photosystem_II_protein_Z and psbJ_GeneID:71437936_photosystem_II_protein_J and psbL_GeneID:71437982_photosystem_II_protein_L and psbF_GeneID:71437987_photosystem_II_reaction_center_subunit_VI and (lcl_NC_052235.1_prot_XP_038698206.1_2502 or psbE_GeneID:71437986_photosystem_II_protein_V) and psbB_GeneID:71437912_photosystem_II_47_kDa_protein and psbT_GeneID:71437915_photosystem_II_protein_T and psbN_GeneID:71437992_photosystem_II_protein_N and psbH_GeneID:71437981_photosystem_II_protein_H and PSBP-1 and NPQ4 and PSBY and PSBR and PSBX and PSBW and PSBTN and PSBO2 and PSBQ-2) or (psbA_GeneID:71437894_photosystem_II_protein_D1 and psbK_GeneID:71438016_photosystem_II_protein_K and psbI_GeneID:71437978_photosystem_II_protein_I and psbM_GeneID:71437997_photosystem_II_protein_M and psbD_GeneID:71438018_photosystem_II_protein_D2 and psbC_GeneID:71437932_photosystem_II_44_kDa_protein and psbZ_GeneID:71437996_photosystem_II_protein_Z and psbJ_GeneID:71437936_photosystem_II_protein_J and psbL_GeneID:71437982_photosystem_II_protein_L and psbF_GeneID:71437987_photosystem_II_reaction_center_subunit_VI and (lcl_NC_052235.1_prot_XP_038698206.1_2502 or psbE_GeneID:71437986_photosystem_II_protein_V) and psbB_GeneID:71437912_photosystem_II_47_kDa_protein and psbT_GeneID:71437915_photosystem_II_protein_T and psbN_GeneID:71437992_photosystem_II_protein_N and psbH_GeneID:71437981_photosystem_II_protein_H and PSBP-1 and NPQ4 and PSBY and PSBR and PSBX and PSBW and PSBTN and PSBO2 and PSBQA) or (psbA_GeneID:71437894_photosystem_II_protein_D1 and psbK_GeneID:71438016_photosystem_II_protein_K and psbI_GeneID:71437978_photosystem_II_protein_I and psbM_GeneID:71437997_photosystem_II_protein_M and psbD_GeneID:71438018_photosystem_II_protein_D2 and psbC_GeneID:71437932_photosystem_II_44_kDa_protein and psbZ_GeneID:71437996_photosystem_II_protein_Z and psbJ_GeneID:71437936_photosystem_II_protein_J and psbL_GeneID:71437982_photosystem_II_protein_L and psbF_GeneID:71437987_photosystem_II_reaction_center_subunit_VI and (lcl_NC_052235.1_prot_XP_038698206.1_2502 or psbE_GeneID:71437986_photosystem_II_protein_V) and psbB_GeneID:71437912_photosystem_II_47_kDa_protein and psbT_GeneID:71437915_photosystem_II_protein_T and psbN_GeneID:71437992_photosystem_II_protein_N and psbH_GeneID:71437981_photosystem_II_protein_H and PSBP-1 and NPQ4 and PSBY and PSBR and PSBX and PSBW and PSBTN and PSBQ-2 and PSBO1) or (psbA_GeneID:71437894_photosystem_II_protein_D1 and psbK_GeneID:71438016_photosystem_II_protein_K and psbI_GeneID:71437978_photosystem_II_protein_I and psbM_GeneID:71437997_photosystem_II_protein_M and psbD_GeneID:71438018_photosystem_II_protein_D2 and psbC_GeneID:71437932_photosystem_II_44_kDa_protein and psbZ_GeneID:71437996_photosystem_II_protein_Z and psbJ_GeneID:71437936_photosystem_II_protein_J and psbL_GeneID:71437982_photosystem_II_protein_L and psbF_GeneID:71437987_photosystem_II_reaction_center_subunit_VI and (lcl_NC_052235.1_prot_XP_038698206.1_2502 or psbE_GeneID:71437986_photosystem_II_protein_V) and psbB_GeneID:71437912_photosystem_II_47_kDa_protein and psbT_GeneID:71437915_photosystem_II_protein_T and psbN_GeneID:71437992_photosystem_II_protein_N and psbH_GeneID:71437981_photosystem_II_protein_H and PSBP-1 and NPQ4 and PSBY and PSBR and PSBX and PSBW and PSBTN and PSBQA and PSBO1)
   KEGG R09503; MetaNetX MNXR112923

6. rxn02280, EC 1.11.1.11
   2 Monodehydroascorbate ⇌ Ascorbate + Dehydroascorbate  (chloroplast)
   Genes: LOC119997328
   KEGG R03186; MetaNetX MNXR191896

7. L-ascorbate peroxidase, EC 1.11.1.11
   Hydrogen peroxide + 2 Ascorbate → 2 H2O, water + 2 Monodehydroascorbate  (chloroplast)
   Genes: LOC119997328
   Rhea 30263, 30264; KEGG R09540; MetaNetX MNXR191867

Subsystem: Water-water cycle